Lactobacillus salivarius strain KLW007 (Tjmoutinho/Lactobacillus): Fatty acid biosynthesis
Organism: Ligilactobacillus salivarius
18 reactions and 5 genes.
The model file names no subsystems; reactions are grouped by the subsystem or pathway that their identifiers have in BiGG, VMH, KEGG or MetaCyc, so a group may be only a fragment of its pathway.

1. Dodecanoyl-[acyl-carrier protein]:malonyl-CoA C-acyltransferase(decarboxylating, oxoacyl- and enoyl-reducing), EC 1.3.1.9, 2.3.1.86
   NADH + 2 H+ + (2E)-Dodecenoyl-[acp] => NAD + Dodecanoyl-ACP  (cytosol)
   Genes: 1624__SBML_DOTaSBML_DOT__peg_._1390

2. dodecanoyl-[acyl-carrier-protein]:malonyl-[acyl-carrier-protein] C-acyltransferase (decarboxylating), EC 2.3.1.179, 2.3.1.180, 2.3.1.41
   Dodecanoyl-ACP + Malonyl-acyl-carrierprotein- => CO2 + 3-oxotetradecanoyl-acp + ACP  (cytosol)
   Genes: (1624__SBML_DOTaSBML_DOT__peg_._1380 or 1624__SBML_DOTaSBML_DOT__peg_._1715) and 1624__SBML_DOTaSBML_DOT__peg_._1384

3. [Acyl-carrier-protein] acetyltransferase
   CoA + H+ + hexadecanoyl-acp <=> Palmitoyl-CoA + ACP  (cytosol)
   Genes: 1624__SBML_DOTaSBML_DOT__peg_._1382

4. Malonyl-CoA:[acyl-carrier-protein] S-malonyltransferase, EC 2.3.1.39, 2.3.1.85, 2.3.1.86
   H+ + Malonyl-CoA + ACP <=> CoA + Malonyl-acyl-carrierprotein-  (cytosol)
   Genes: 1624__SBML_DOTaSBML_DOT__peg_._1382

5. butyryl-[acyl-carrier protein]:malonyl-[acyl-carrier-protein] C-acyltransferase (decarboxylating), EC 2.3.1.179, 2.3.1.180, 2.3.1.41
   Butyryl-ACP + Malonyl-acyl-carrierprotein- => CO2 + 3-Oxohexanoyl-[acp] + ACP  (cytosol)
   Genes: (1624__SBML_DOTaSBML_DOT__peg_._1380 or 1624__SBML_DOTaSBML_DOT__peg_._1715) and 1624__SBML_DOTaSBML_DOT__peg_._1384

6. acetyl-CoA:[acyl-carrier-protein] S-acetyltransferase, EC 2.3.1.179, 2.3.1.180, 2.3.1.38
   Acetyl-CoA + ACP <=> CoA + Acetyl-ACP  (cytosol)
   Genes: (1624__SBML_DOTaSBML_DOT__peg_._1380 or 1624__SBML_DOTaSBML_DOT__peg_._1715) and 1624__SBML_DOTaSBML_DOT__peg_._1384

7. Acyl-[acyl-carrier-protein]:malonyl-[acyl-carrier-protein] C-acyltransferase (decarboxylating), EC 2.3.1.179, 2.3.1.180, 2.3.1.41
   Malonyl-acyl-carrierprotein- + Acetyl-ACP => CO2 + Acetoacetyl-ACP + ACP  (cytosol)
   Genes: (1624__SBML_DOTaSBML_DOT__peg_._1380 or 1624__SBML_DOTaSBML_DOT__peg_._1715) and 1624__SBML_DOTaSBML_DOT__peg_._1384

8. hexanoyl-[acyl-carrier protein]:malonyl-[acyl-carrier-protein] C-acyltransferase (decarboxylating), EC 2.3.1.179, 2.3.1.180, 2.3.1.41
   H+ + Hexanoyl-ACP + Malonyl-acyl-carrierprotein- => CO2 + 3-oxooctanoyl-acp + ACP  (cytosol)
   Genes: (1624__SBML_DOTaSBML_DOT__peg_._1380 or 1624__SBML_DOTaSBML_DOT__peg_._1715) and 1624__SBML_DOTaSBML_DOT__peg_._1384

9. Decanoyl-[acyl-carrier protein]:malonyl-[acyl-carrier-protein] C-acyltransferase (decarboxylating), EC 2.3.1.179, 2.3.1.180, 2.3.1.41
   Decanoyl-ACP + Malonyl-acyl-carrierprotein- => CO2 + 3-oxododecanoyl-acp + ACP  (cytosol)
   Genes: (1624__SBML_DOTaSBML_DOT__peg_._1380 or 1624__SBML_DOTaSBML_DOT__peg_._1715) and 1624__SBML_DOTaSBML_DOT__peg_._1384

10. Tetradecanoyl-[acyl-carrier protein]:malonyl-[acyl-carrier-protein] C-acyltransferase (decarboxylating), EC 2.3.1.179, 2.3.1.180, 2.3.1.41
   Myristoyl-ACP + Malonyl-acyl-carrierprotein- => CO2 + 3-oxohexadecanoyl-acp + ACP  (cytosol)
   Genes: (1624__SBML_DOTaSBML_DOT__peg_._1380 or 1624__SBML_DOTaSBML_DOT__peg_._1715) and 1624__SBML_DOTaSBML_DOT__peg_._1384

11. Octanoyl-[acyl-carrier protein]:malonyl-[acyl-carrier-protein] C-acyltransferase (decarboxylating), EC 2.3.1.179, 2.3.1.180, 2.3.1.41
   Octanoyl-ACP + Malonyl-acyl-carrierprotein- => CO2 + 3-oxodecanoyl-acp + ACP  (cytosol)
   Genes: (1624__SBML_DOTaSBML_DOT__peg_._1380 or 1624__SBML_DOTaSBML_DOT__peg_._1715) and 1624__SBML_DOTaSBML_DOT__peg_._1384

12. Decanoyl-[acyl-carrier protein]:malonyl-CoA C-acyltransferase(decarboxylating, oxoacyl- and enoyl-reducing), EC 1.3.1.9, 2.3.1.86
   NADH + 2 H+ + (2E)-Decenoyl-[acp] => NAD + Decanoyl-ACP  (cytosol)
   Genes: 1624__SBML_DOTaSBML_DOT__peg_._1390

13. Butyryl-[acyl-carrier protein]:malonyl-CoA C-acyltransferase(decarboxylating, oxoacyl- and enoyl-reducing), EC 1.3.1.9, 2.3.1.86
   NADH + 2 H+ + But-2-enoyl-[acyl-carrier protein] => NAD + Butyryl-ACP  (cytosol)
   Genes: 1624__SBML_DOTaSBML_DOT__peg_._1390

14. rxn07579, EC 1.3.1.-, 1.3.1.9
   NADH + H+ + (2E)-Octadecenoyl-[acp] <=> NAD + Stearoyl-[acyl-carrier protein]  (cytosol)
   Genes: 1624__SBML_DOTaSBML_DOT__peg_._1390

15. Octanoyl-[acyl-carrier protein]:malonyl-CoA C-acyltransferase(decarboxylating, oxoacyl- and enoyl-reducing), EC 1.3.1.9, 2.3.1.86
   NADH + H+ + (2E)-Octenoyl-[acp] => NAD + Octanoyl-ACP  (cytosol)
   Genes: 1624__SBML_DOTaSBML_DOT__peg_._1390

16. Hexadecanoyl-[acyl-carrier protein]:malonyl-CoA C-acyltransferase(decarboxylating, oxoacyl- and enoyl-reducing), EC 1.3.1.9, 2.3.1.86
   NADH + H+ + (2E)-Hexadecenoyl-[acp] => NAD + hexadecanoyl-acp  (cytosol)
   Genes: 1624__SBML_DOTaSBML_DOT__peg_._1390

17. Tetradecanoyl-[acyl-carrier protein]:malonyl-CoA C-acyltransferase(decarboxylating, oxoacyl- and enoyl-reducing), EC 1.3.1.9, 2.3.1.86
   NADH + 2 H+ + (2E)-Tetradecenoyl-[acp] => NAD + Myristoyl-ACP  (cytosol)
   Genes: 1624__SBML_DOTaSBML_DOT__peg_._1390

18. Hexanoyl-[acyl-carrier protein]:malonyl-CoA C-acyltransferase(decarboxylating, oxoacyl- and enoyl-reducing), EC 1.3.1.9, 2.3.1.86
   NADH + H+ + (2E)-Hexenoyl-[acp] => NAD + Hexanoyl-ACP  (cytosol)
   Genes: 1624__SBML_DOTaSBML_DOT__peg_._1390